One subsystem of AGORA2 Escherichia coli HS, a genome-scale metabolic model of Escherichia coli HS, version 2.01: 36 reactions and 41 genes.

1. 2-Aryl-2-methylmalonate carboxy-lyase
   2-Aryl-2-methylmalonate + H+ <=> 2-Arylpropionate + CO2  (cytosol)
   Genes: ECHS_RS12410 or WP_001283490.1

2. alcophosphamide:NAD+ oxidoreductase
   Aldophosphamide + H+ + NADH <=> Alcophosphamide + NAD+  (cytosol)
   Genes: WP_001058802.1 or ECHS_RS20205 or ECHS_RS01970 or ECHS_RS22275 or WP_000855625.1 or ECHS_RS18690 or ECHS_RS07715 or ECHS_RS06645 or WP_001349988.1

3. 2-carboxybenzaldehyde dehydrogenase
   H2O + NAD+ + o-Formylbenzoic acid <=> 2 H+ + NADH + Phthalate  (cytosol)
   Genes: ECHS_RS17885 or WP_000799956.1

4. Cyclohexylamine:oxygen oxidoreductase (deaminating)
   Cyclohexylamine + H2O + O2 => Cyclohexanone + Hydrogen peroxide + Ammonium  (cytosol)
   Genes: WP_001094488.1 or ECHS_RS13480

5. (1-Hydroxycyclohexan-1-yl)acetyl-CoA cyclohexanone-lyase
   (1-Hydroxycyclohexan-1-yl)acetyl-CoA <=> Acetyl-CoA + Cyclohexanone + H+  (cytosol)
   Genes: WP_001013492.1 or ECHS_RS02095

6. cis-3-Chloro-2-propene-1-ol:NAD+ oxidoreductase
   cis-3-Chloro-2-propene-1-ol + NAD+ <=> cis-3-Chloroallyl aldehyde + H+ + NADH  (cytosol)
   Genes: ECHS_RS06645 or ECHS_RS07715 or WP_001349988.1 or WP_001058802.1 or ECHS_RS20205 or ECHS_RS18690 or ECHS_RS22275 or ECHS_RS01970 or WP_000855625.1

7. Cephalosporin-C acetylhdrolase
   Cephalosporin C + H2O <=> Acetate + Deacetylcephalosporin C + H+  (cytosol)
   Genes: WP_001336442.1

8. Malonyl-CoA:3,4-dichloroaniline N-malonyltransferase
   3,4-Dichloroaniline + Malonyl-CoA <=> N-(3,4-Dichlorophenyl)-malonamate + CoA  (cytosol)
   Genes: ECHS_RS07640 or WP_000187921.1

9. Dichloromethane chloride-lyase (chloride-hydrolysing)
   Dichloromethane + H2O <=> 2 Hydrochloric Acid + formaldehyde  (cytosol)
   Genes: ECHS_RS19825 or WP_000281680.1 or ECHS_RS15955

10. formaldehyde:NAD+ oxidoreductase (mycothiol-formylating)
   formaldehyde + Mycothiol + NAD+ <=> H+ + NADH + S-Formylmycothiol  (cytosol)
   Genes: WP_000799956.1 or ECHS_RS17885

11. 5,6-dihydro-5-fluorouracil amidohydrolase
   5,6-Dihydro-5-fluorouracil + H2O <=> alpha-Fluoro-beta-ureidopropionic acid + H+  (cytosol)
   Genes: ECHS_RS21645

12. 5-deoxy-5-fluorocytidine aminohydrolase
   5-Deoxy-5-fluorocytidine + H2O + H+ <=> 5-Deoxy-5-fluorouridine + Ammonium  (cytosol)
   Genes: ECHS_RS02965

13. N-Formimino-L-aspartate iminohydrolase
   H2O + N-Formimino-L-aspartate <=> N-Formyl-L-aspartate + Ammonium  (cytosol)
   Genes: ECHS_RS02900

14. ATP:5-fluorodeoxyuridine 5-phosphotransferase
   5-Fluorodeoxyuridine + ATP <=> 5-Fluorodeoxyuridine monophosphate + ADP  (cytosol)
   Genes: WP_001173673.1

15. ATP:5-fluorouridine 5-phosphotransferase
   5-Fluorouridine + ATP <=> 5-Fluorouridine monophosphate + ADP  (cytosol)
   Genes: WP_000808374.1 or ECHS_RS14525

16. 5-fluorouridine monophosphate:diphosphate phospho-alpha-D-ribosyl-transferase
   5-Fluorouracil + H+ + 5-Phospho-alpha-D-ribose 1-diphosphate <=> 5-Fluorouridine monophosphate + Diphosphate  (cytosol)
   Genes: WP_000334224.1 or ECHS_RS12185

17. ATP:guanidinoethyyl-methyl-phosphate phosphotransferase
   ATP + Guanidinoethyl methyl phosphate <=> ADP + H+ + N-Phosphoguanidinoethyl methyl phosphate  (cytosol)
   Genes: ECHS_RS13025 or WP_000529576.1

18. 4-Hydroxybenzoylformate carboxy-lyase
   4-Hydroxybenzoylformate + H+ <=> 4-Hydroxybenzaldehyde (iJN746) + CO2  (cytosol)
   Genes: ECHS_RS09345

19. Trichloroethanol:NAD+ Oxidoreductase, EC 1.1.1.1
   Chloral Hydrate + H+ + NADH => Trichloroethanol + H2O + NAD+  (cytosol)
   Genes: ECHS_RS06645 or ECHS_RS07715 or WP_001349988.1 or WP_001058802.1 or ECHS_RS20205 or ECHS_RS18690 or ECHS_RS22275 or ECHS_RS01970 or WP_000855625.1

20. 4-Hydroxymethylsalicylaldehyde: NAD+ Oxidoreductase
   2-Hydroxy-4-hydroxymethyl-benzaldehyde + H2O + NAD+ <=> 4-Hydroxymethylsalicylate + 2 H+ + NADH  (cytosol)
   Genes: ECHS_RS17885 or WP_000799956.1

21. 1-Hydroxy-2-naphthaldehyde: NAD+ Oxidoreductase
   1-Hydroxy-2-naphthaldehyde + H2O + NAD+ <=> 1-Hydroxy-2-naphthoate + 2 H+ + NADH  (cytosol)
   Genes: WP_000799956.1 or ECHS_RS17885

22. 2-hydroxy-6-oxocyclohexane-1-carbonyl-CoA hydrolase (decyclizing)
   6-Oxo-2-hydroxycyclohexane-1-carboxyl-CoA + H2O <=> 3-Hydroxypimelyl-CoA + H+  (cytosol)
   Genes: ECHS_RS02115 or ECHS_RS11360

23. 4-hydroxy-5-phenyltetrahydro-1,3-oxazin-2-one:NAD+ oxidoreductase
   4-Hydroxy-5-phenyltetrahydro-1,3-oxazin-2-one + NAD+ <=> 5-Phenyl-1,3-oxazinane-2,4-dione + H+ + NADH  (cytosol)
   Genes: ECHS_RS18690 or ECHS_RS22275 or ECHS_RS01970 or WP_000855625.1 or ECHS_RS20205 or WP_001058802.1 or WP_001349988.1 or ECHS_RS06645 or ECHS_RS07715

24. 3-Isopropylbut-3-enoyl-CoA thioesterase
   3-Isopropylbut-3-enoyl-CoA + H2O <=> 3-Isopropylbut-3-enoic acid + CoA + 2 H+  (cytosol)
   Genes: ECHS_RS11360 or ECHS_RS02115

25. 2-Ketocyclohexane-1-carboxyl-CoA Hydrolase
   2-Oxocyclohexane-1-carbonyl-CoA + H2O <=> 2 H+ + Pimeloyl-CoA  (cytosol)
   Genes: ECHS_RS11360 or ECHS_RS02115

26. ATP:5-methyldeoxycytidine-5-phosphate phosphotransferase
   ATP + Deoxy-5-methylcytidylate <=> 5-Methyldeoxycytidine diphosphate + ADP  (cytosol)
   Genes: WP_000224573.1

27. 3-Methylsalicylaldehyde: NAD+ Oxidoreductase
   H2O + 2-Hydroxy-3-methylbenzaldehyde + NAD+ <=> 3-Methylsalicylate + 2 H+ + NADH  (cytosol)
   Genes: WP_000799956.1 or ECHS_RS17885

28. 1-Naphthaldehyde: NAD+ Oxidoreductase
   1-Naphthaldehyde + H2O + NAD+ <=> alpha-Naphthoic acid + 2 H+ + NADH  (cytosol)
   Genes: WP_000799956.1 or ECHS_RS17885

29. 2-Naphthaldehyde: NAD+ Oxidoreductase
   2-Naphthaldehyde + H2O + NAD+ <=> beta-Naphthoic acid + 2 H+ + NADH  (cytosol)
   Genes: ECHS_RS17885 or WP_000799956.1

30. Penicillin hydrolase
   H2O + Penicillin <=> H+ + Penicilloic acid  (cytosol)
   Genes: ECHS_RS21645

31. Pentanamide amidohydrolase
   H2O + Pentanamide <=> Valeric Acid + Ammonium  (cytosol)
   Genes: WP_000912724.1

32. Penicillin G Hydrolase
   H2O + Penicillin G => Benzylpenicilloic acid + H+  (cytosol)
   Genes: ECHS_RS21645

33. 2-phenyl-1,3-propanediol monocarbamate:NAD+ oxidoreductase
   2-Phenyl-1,3-propanediol monocarbamate + NAD+ <=> 3-Carbamoyl-2-phenylpropionaldehyde + H+ + NADH  (cytosol)
   Genes: WP_001349988.1 or ECHS_RS07715 or ECHS_RS06645 or ECHS_RS01970 or ECHS_RS22275 or WP_000855625.1 or ECHS_RS18690 or WP_001058802.1 or ECHS_RS20205

34. trans-3-Chloro-2-propene-1-ol:NAD+ oxidoreductase
   NAD+ + trans-3-Chloro-2-propene-1-ol <=> H+ + NADH + trans-3-Chloroallyl aldehyde  (cytosol)
   Genes: ECHS_RS01970 or ECHS_RS22275 or WP_000855625.1 or ECHS_RS18690 or WP_001058802.1 or ECHS_RS20205 or WP_001349988.1 or ECHS_RS07715 or ECHS_RS06645

35. 6-thioinosine 5-monophosphate:NAD+ oxidoreductase
   6-Thioinosine 5-monophosphate + H2O + NAD+ <=> 6-Thioxanthine 5-monophosphate + H+ + NADH  (cytosol)
   Genes: WP_001299507.1

36. ATP:viomycin O-phosphotransferase
   ATP + Viomycin <=> ADP + H+ + O-Phosphoviomycin  (cytosol)
   Genes: WP_000002907.1 or ECHS_RS21090

Genes: ECHS_RS12410, WP_001283490.1, WP_001058802.1, ECHS_RS20205, ECHS_RS01970, ECHS_RS22275, WP_000855625.1, ECHS_RS18690, ECHS_RS07715, ECHS_RS06645, WP_001349988.1, ECHS_RS17885, WP_000799956.1, WP_001094488.1, ECHS_RS13480, WP_001336442.1, ECHS_RS07640, WP_000187921.1, ECHS_RS19825, WP_000281680.1, ECHS_RS15955, ECHS_RS21645, ECHS_RS02965, ECHS_RS02900, WP_001173673.1, WP_000808374.1, ECHS_RS14525, WP_000334224.1, ECHS_RS12185, ECHS_RS13025, WP_000529576.1, ECHS_RS09345, WP_001013492.1, ECHS_RS02095, ECHS_RS02115, ECHS_RS11360, WP_000224573.1, WP_000912724.1, WP_001299507.1, WP_000002907.1, ECHS_RS21090

Subsystem: Xenobiotics metabolism